AGORA2 Staphylococcus aureus subsp aureus 21202: Propanoate metabolism
Organism: Staphylococcus aureus subsp aureus 21202
5 reactions and 7 genes.

reaction | equation | compartment | EC | gene rule | PMID
AACOAT: Acetoacetyl Coenzyme A:Acetate Coa-Transferase | Acetoacetate + ATP + CoA → Acetoacetyl-CoA + AMP + Diphosphate | cytosol | 6.2.1.16 | unknown gene and (SA21202_RS09605 or SA21202_RS12765 or SA21202_RS09380) | -
OBTFL: 2-Oxobutanoate formate lyase | 2-Oxobutanoate + CoA → Formate + Propanoyl-CoA | cytosol | 2.3.1.54 | SA21202_RS09565 | -
PTA2: Phosphate acetyltransferase | phosphate + Propanoyl-CoA → CoA + Propanoyl phosphate | cytosol | 2.3.1.8 | SA21202_RS12700 | -
PPAKr: Propionate kinase | ADP + Propanoyl phosphate ⇌ ATP + Propionate | cytosol | 2.7.2.1 | SA21202_RS15570 | -
ACCOAL: Acetate Coenzyme A Ligase (ADP-Forming) | ATP + CoA + Propionate → ADP + phosphate + Propanoyl-CoA | cytosol | 6.2.1.13 | unknown gene and SA21202_RS15680 | -